Pathway: Exopolysaccharide biosynthesis - Bacillus sp. N1-1
KEGG pathway bacn00543
Organism: Bacillus sp. N1-1 (Prokaryotes > Bacteria > Bacilli > Bacillus)
Derived from the reference map by orthology, which does not show that the pathway is active here.
Only part of this genome's gene assignments is listed here.
Class: Metabolism > Glycan biosynthesis and metabolism

Extracellular polysaccharides or exopolysaccharides (EPS) are diverse macromolecules synthesized by microorganisms and secreted into the surrounding environment. Major parts of biofilms for bacterial communities are formed by exopolysaccharides, such as colonic acid, alginate, Psl polysaccharide, poly-N-acetyl-glucosamine and vibrio polysaccharide. Other examples of EPSs include amylovoran and stewartan in plant-pathogenic bacteria, as well as industrially used xanthan.

## Genes
  cysE (GNK04_00615): serine O-acetyltransferase [K00640; EC 2.3.1.30]
